One subsystem of AGORA2 Salmonella enterica subsp enterica serovar 4512i str CVM23701, a genome-scale metabolic model of Salmonella enterica subsp enterica serovar 4512i str CVM23701, version 2.01: 8 reactions and 26 genes.

reaction | equation | compartment | EC | gene rule | PMID
N-acetylglutamate synthase | Acetyl-CoA + L-glutamate => N-acetyl-L-glutamate(2-) + CoA + H+ | cytosol | 2.3.1.1 | SE451236_RS21225 or WP_000588964.1 | -
Acetylornithine deacetylase, reversible | N(2)-acetyl-L-ornithine + H2O <=> Acetate + Ornithine | cytosol | 3.5.1.14, 3.5.1.16 | (SE451236_RS00290 or WP_000800210.1) or WP_001277825.1 or (SE451236_RS13650 or WP_000090081.1) | -
Glycine Amidinotransferase, Cytosolic | L-arginine + Glycine <=> guanidinoacetic acid + Ornithine | cytosol | 2.1.4.1 | SE451236_RS18755 or WP_000130175.1 or SE451236_RS00340 or SE451236_RS06090 | -
ornithine carbamoyltransferase | Carbamoyl phosphate + Ornithine <=> L-citrulline + H+ + phosphate | cytosol | 2.1.3.3 | SE451236_RS05385 or SE451236_RS05365 or WP_000103041.1 or WP_000237031.1 | -
Ornithine Decarboxylase | H+ + Ornithine => CO2 + Putrescine | cytosol | 4.1.1.17 | (SE451236_RS09600 or SE451236_RS21855 or WP_001292402.1 or WP_000839738.1) or (SE451236_RS18170 or WP_000056576.1 or WP_000132305.1 or SE451236_RS21340) | -
Spermidine Synthase | S-Adenosylmethioninamine + Putrescine => 5-Methylthioadenosine + H+ + Spermidine | cytosol | 2.5.1.16 | SE451236_RS06900 | -
N-acetyl-g-glutamyl-phosphate reductase | 2-acetamido-5-oxopentanoate + NADP+ + phosphate <=> N-acetyl-L-gamma-glutamyl phosphate(3-) + H+ + NADPH | cytosol | 1.2.1.38 | WP_000935340.1 or SE451236_RS00285 | -
L-Glutamate 5-Semialdehyde Dehydratase (Spontaneous) | L-Glutamate 5-semialdehyde => 1-Pyrroline-5-carboxylate + H2O + H+ | cytosol | - | - | -

Subsystem: Urea cycle